One subsystem of AGORA2 Escherichia coli E24377A, a genome-scale metabolic model of Escherichia coli E24377A, version 2.01: 31 reactions and 32 genes.

- hydrogenphosphate + Sucrose <-> D-Fructose + D-Glucose 1-phosphate in the cytosol. Glucosyltransferase IV, reversible (EC 2.4.1.-), encoded by WP_000810500.1.
- D-Arabinose 5-phosphate + Water + Phosphoenolpyruvate <-> 3-Deoxy-D-manno-octulosonate 8-phosphate + hydrogenphosphate in the cytosol. 3-deoxy-D-manno-octulosonic-acid 8-phosphate synthease, reversible (EC 2.5.1.55), encoded by ECE24377A_RS08350.
- Water + 3-Deoxy-D-manno-octulosonate 8-phosphate -> 3-Deoxy-D-manno-2-octulosonate + hydrogenphosphate in the cytosol. 3-deoxy-manno-octulosonate-8-phosphatase (EC 3.1.3.45), encoded by ECE24377A_RS19970.
- CTP + 3-Deoxy-D-manno-2-octulosonate -> CMP-3-deoxy-D-manno-octulosonate + Diphosphate in the cytosol. 3-deoxy-manno-octulosonate cytidylyltransferase (EC 2.7.7.38), encoded by (WP_000011590.1 or ECE24377A_RS06570) or (ECE24377A_RS09515 or ECE24377A_RS02515 or WP_000922446.1).
- CMP-3-deoxy-D-manno-octulosonate + KDO-lipid IV(A) <-> CMP + proton + KDO(2)-lipid IV(A) in the cytosol. 3-deoxy-D-manno-octulosonic acid transferase (EC 2.4.99.13), no gene assigned.
- Dodecanoyl-ACP (n-C12:0ACP) + KDO(2)-lipid IV(A) -> acyl carrier protein + KDO(2)-lipid IV(A) with laurate in the cytosol. Endotoxin Synthesis (lauroyl transferase) (EC 2.3.1.-), encoded by ECE24377A_RS25650 or ECE24377A_RS11985 or ECE24377A_RS14925 or ECE24377A_RS07375.
- KDO(2)-lipid IV(A) with laurate + Myristoyl-ACP (n-C14:0ACP) -> acyl carrier protein + KDO(2)-lipid (A) in the cytosol. Endotoxin Synthesis (myristoyl transferase) (EC 2.3.1.-), encoded by WP_000448390.1.
- ADP-L-glycero-D-manno-heptose + KDO(2)-lipid (A) -> ADP + proton + heptosyl-kdo2-lipidA in the cytosol. heptosyltransferase I (LPS core synthesis) (EC 2.4.1.-), encoded by ECE24377A_RS22120.
- ADP-L-glycero-D-manno-heptose + heptosyl-kdo2-lipidA -> ADP + proton + heptosyl-heptosyl-kdo2-lipidA in the cytosol. heptosyltransferase II (LPS core synthesis) (EC 2.4.1.-), encoded by ECE24377A_RS22115.
- ATP + heptosyl-heptosyl-kdo2-lipidA -> ADP + proton + phospho-heptosyl-heptosyl-kdo2-lipidA in the cytosol. LPS heptose kinase I (LPS core synthesis) (EC 2.7.1.166), encoded by ECE24377A_RS22155.
- ADP-L-glycero-D-manno-heptose + phospho-heptosyl-heptosyl-kdo2-lipidA -> ADP + proton + heptosyl-phospho-heptosyl-heptosyl-kdo2-lipidA in the cytosol. heptosyltransferase III (LPS core synthesis) (EC 2.4.1.-), encoded by ECE24377A_RS22165.
- ATP + heptosyl-phospho-heptosyl-heptosyl-kdo2-lipidA -> ADP + proton + phospho-heptosyl-phospho-heptosyl-heptosyl-kdo2-lipidA in the cytosol. LPS heptose kinase II (LPS core synthesis) (EC 2.7.1.167), encoded by ECE24377A_RS22140.
- CMP-3-deoxy-D-manno-octulosonate + phospho-heptosyl-phospho-heptosyl-heptosyl-kdo2-lipidA -> CMP + proton + kdo-phospho-heptosyl-phospho-heptosyl-heptosyl-kdo2-lipidA in the cytosol. 3-deoxy-D-manno-octulosonic acid transferase III (LPS core biosynthesis) (EC 2.4.99.12), no gene assigned.
- dTDP-L-rhamnose + kdo-phospho-heptosyl-phospho-heptosyl-heptosyl-kdo2-lipidA -> dTDP + proton + inner core oligosaccharide lipid A (E coli) in the cytosol. rhamnosyltransferase I (LPS core biosynthesis) (EC 2.4.1.-), no gene assigned.
- inner core oligosaccharide lipid A (E coli) + UDPglucose -> glucosyl-inner core oligosaccharide lipid A + proton + UDP in the cytosol. glucosyltransferase I (LPS core synthesis) (EC 2.4.1.-), encoded by ECE24377A_RS22160.
- glucosyl-inner core oligosaccharide lipid A + UDPglucose -> galactosyl-glucosyl-inner core oligosaccharide lipid A + proton + UDP in the cytosol. galactosyltransferase I (LPS core synthesis) (EC 2.4.1.-), no gene assigned.
- galactosyl-glucosyl-inner core oligosaccharide lipid A + UDPglucose -> glucosyl-galactosyl-glucosyl-inner core oligosaccharide lipid A + proton + UDP in the cytosol. glucosyltransferase II (LPS core synthesis) (EC 2.4.1.-), no gene assigned.
- glucosyl-galactosyl-glucosyl-inner core oligosaccharide lipid A + UDPglucose -> glucosyl-glucosyl-galactosyl-glucosyl-inner core oligosaccharide lipid A + proton + UDP in the cytosol. glucosyltransferase III (LPS core synthesis) (EC 2.4.1.-), encoded by ECE24377A_RS22135.
- ADP-L-glycero-D-manno-heptose + glucosyl-glucosyl-galactosyl-glucosyl-inner core oligosaccharide lipid A -> ADP + core oligosaccharide lipid A + proton in the cytosol. heptosyltransferase IV (LPS core synthesis) (EC 2.4.1.56), no gene assigned.
- CMP-3-deoxy-D-manno-octulosonate + 2,3,23-Tetrakis(beta-hydroxymyristoyl)-D-glucosaminyl-1,6-beta-D-glucosamine 1,4-bisphosphate -> CMP + proton + KDO-lipid IV(A) in the cytosol. 3-deoxy-D-manno-octulosonic acid transferase (EC 2.4.99.12), no gene assigned.
- Sedoheptulose 7-phosphate <-> D-Glycero-D-manno-heptose 7-phosphate in the cytosol. sedoheptulose 7-phosphate isomerase (reversible) (EC 5.3.1.-), no gene assigned.
- ATP + D-Glycero-D-manno-heptose 7-phosphate -> ADP + D-Glycero-D-manno-heptose 1,7-bisphosphate + proton in the cytosol. D-glycero-D-manno-heptose 7-phosphate kinase (EC 2.7.1.167, 2.7.7.70), no gene assigned.
- D-Glycero-D-manno-heptose 1,7-bisphosphate + Water -> D-Glycero-D-manno-heptose 1-phosphate + hydrogenphosphate in the cytosol. D-glycero-D-manno-heptose 1,7-bisphosphate phosphatase (EC 3.1.3.82, 3.1.3.83), encoded by ECE24377A_RS02655.
- ATP + D-Glycero-D-manno-heptose 1-phosphate + proton -> ADP-D-glycero-D-manno-heptose + Diphosphate in the cytosol. D-glycero-D-manno-hepose 1-phosphate adenyltransferase (EC 2.7.1.167, 2.7.7.70), no gene assigned.
- ADP-D-glycero-D-manno-heptose -> ADP-L-glycero-D-manno-heptose in the cytosol. ADP-D-glycero-D-manno-heptose epimerase (EC 5.1.3.20), encoded by ECE24377A_RS22110 or WP_001407302.1.
- dTDP-4-dehydro-6-deoxy-L-mannose(2-) + proton + Nicotinamide adenine dinucleotide phosphate - reduced <-> dTDP-L-rhamnose + Nicotinamide adenine dinucleotide phosphate in the cytosol. dTDP-4-dehydrorhamnose reductase, reversible (EC 1.1.1.133), encoded by ECE24377A_RS13285 or ECE24377A_RS13285.
- Water + UDP-3-O-(3-hydroxytetradecanoyl)-N-acetylglucosamine -> Acetate + UDP-3-O-(3-hydroxytetradecanoyl)-D-glucosamine in the cytosol. UDP-3-O-acetylglucosamine deacetylase (EC 3.5.1.108), encoded by WP_000595482.1 or ECE24377A_RS02125.
- (R)-3-Hydroxytetradecanoyl-[acyl-carrier protein] + UDP-3-O-(3-hydroxytetradecanoyl)-D-glucosamine -> acyl carrier protein + proton + UDP-2,3-bis(3-hydroxytetradecanoyl)glucosamine in the cytosol. UDP-3-O-(3-hydroxymyristoyl)glucosamine acyltransferase (EC 2.3.1.191), encoded by ECE24377A_RS02535.
- 2,3-Bis(3-hydroxytetradecanoyl)-beta-D-glucosaminyl 1-phosphate + UDP-2,3-bis(3-hydroxytetradecanoyl)glucosamine -> proton + Lipid A Disaccharide + UDP in the cytosol. Lipid A disaccaride synthase (EC 2.4.1.182), encoded by ECE24377A_RS02550 or WP_000139654.1.
- ATP + Lipid A Disaccharide -> ADP + proton + 2,3,23-Tetrakis(beta-hydroxymyristoyl)-D-glucosaminyl-1,6-beta-D-glucosamine 1,4-bisphosphate in the cytosol. Tetraacyldisaccharide 4kinase (EC 2.7.1.130), encoded by ECE24377A_RS06555 or WP_000570542.1.
- Water + UDP-2,3-bis(3-hydroxytetradecanoyl)glucosamine -> 2 proton + 2,3-Bis(3-hydroxytetradecanoyl)-beta-D-glucosaminyl 1-phosphate + UMP in the cytosol. UDP-sugar hydrolase (EC 3.6.1.45), encoded by ECE24377A_RS04315.

Genes: ECE24377A_RS22110, WP_001407302.1, ECE24377A_RS25650, ECE24377A_RS11985, ECE24377A_RS14925, ECE24377A_RS07375, WP_000448390.1, ECE24377A_RS22160, ECE24377A_RS22135, WP_000810500.1, ECE24377A_RS02655, ECE24377A_RS22155, ECE24377A_RS22140, ECE24377A_RS22120, ECE24377A_RS22115, ECE24377A_RS22165, WP_000011590.1, ECE24377A_RS06570, ECE24377A_RS09515, ECE24377A_RS02515, WP_000922446.1, ECE24377A_RS19970, ECE24377A_RS08350, ECE24377A_RS02550, WP_000139654.1, ECE24377A_RS13285, ECE24377A_RS06555, WP_000570542.1, ECE24377A_RS02535, WP_000595482.1, ECE24377A_RS02125, ECE24377A_RS04315

Subsystem: Lipopolysaccharide biosynthesis